Generated by homology with MetaCyc database (JunGeng/Microbiota-D3): L-arginine biosynthesis IV (archaebacteria)
Organism: Clostridiales bacterium
5 reactions and 10 genes.

1. [LysW]-L-glutamate 5-phosphate reductase, EC 1.2.1.38
   C-terminal-gamma-(5-phospho-L-glutamyl )-L-glutamate group + NADPH + H+ → C-terminal-gamma-(L-glutamyl 5-semialdehyde)-L-glutamyl group + NADP+ + phosphate  (system)
   Genes: WP_008721411.1

2. carbamoyl phosphate synthase;carbamoyl-phosphate synthetase;carbamoyl phosphate synthetase;glutamine-dependent carbamoyl-phosphate synthase;carbamoyl-phosphate synthase (glutamine-hydrolysing), EC 6.3.5.5
   2 ATP + L-glutamine + hydrogencarbonate + H2O → 2 ADP + carbamoyl phosphate + L-glutamate + 2 H+ + phosphate  (system)
   Genes: WP_008716388.1 or WP_008718276.1 or WP_008718277.1

3. L-ornithine carbamoyltransferase;ornithine carbamoyltransferase, catabolic, EC 2.1.3.3
   carbamoyl phosphate + L-ornithine ⇌ L-citrulline + H+ + phosphate  (system)
   Genes: WP_008717722.1 or WP_025482606.1 or WP_025482646.1 or WP_040380034.1

4. arginosuccinate synthetase;argininosuccinate synthase, EC 6.3.4.5
   ATP + L-aspartate + L-citrulline → AMP + L-arginino-succinate + diphosphate + H+  (system)
   Genes: WP_008721409.1

5. argininosuccinate lyase;argininosuccinase, EC 4.3.2.1
   L-arginino-succinate ⇌ L-arginine + fumarate  (system)
   Genes: WP_008721382.1